Fatty acid biosynthesis in an organism or community that the file does not name
Subsystem of Oleispira_sp_MAG_01_testmultiplegenomes (TheMEMOLab/SalmonMicrobialGenomeAtlas_SMGA), a genome-scale metabolic model of an organism or community that the file does not name. It holds 35 reactions and 15 genes.
The model file names no subsystems; reactions are grouped by the subsystem or pathway that their identifiers have in BiGG, VMH, KEGG or MetaCyc, so a group may be only a fragment of its pathway.

1. Acetyl CoA carbon dioxide ligase ADP forming, EC 6.4.1.2
   ATP + Bicarbonate + Acetyl-CoA → H+ + ADP + Phosphate + Malonyl CoA  (cytosol)
   Genes: Oleispira_sp._MAG_01__testmultiplegenomes.RAST.CDS.1470 or Oleispira_sp._MAG_01__testmultiplegenomes.RAST.CDS.1470

2. Malonyl CoA acyl carrier protein S malonyltransferase, EC 2.3.1.39, 2.3.1.85, 2.3.1.86
   H+ + Malonyl CoA + ACP ⇌ CoA + Malonyl-[acyl-carrier protein]  (cytosol)
   Genes: Oleispira_sp._MAG_01__testmultiplegenomes.RAST.CDS.148 or Oleispira_sp._MAG_01__testmultiplegenomes.RAST.CDS.146

3. Octanoyl acyl carrier protein malonyl acyl carrier protein C acyltransferase decarboxylating, EC 2.3.1.179, 2.3.1.180, 2.3.1.41
   Octanoyl-ACP (n-C8:0ACP) + Malonyl-[acyl-carrier protein] → CO2 + 3 Oxodecanoyl acyl carrier protein + ACP  (cytosol)
   Genes: Oleispira_sp._MAG_01__testmultiplegenomes.RAST.CDS.149 or Oleispira_sp._MAG_01__testmultiplegenomes.RAST.CDS.753

4. 3R 3 Hydroxydecanoyl acyl carrier protein NADP plus oxidoreductase, EC 1.1.1.100, 2.3.1.85, 2.3.1.86
   NADP+ + 3R 3 Hydroxydecanoyl acyl carrier protein ⇌ H+ + NADPH + 3 Oxodecanoyl acyl carrier protein  (cytosol)
   Genes: Oleispira_sp._MAG_01__testmultiplegenomes.RAST.CDS.147

5. acetyl CoA acyl carrier protein S acetyltransferase, EC 2.3.1.179, 2.3.1.180, 2.3.1.38
   Acetyl-CoA + ACP ⇌ CoA + Acetyl-ACP  (cytosol)
   Genes: Oleispira_sp._MAG_01__testmultiplegenomes.RAST.CDS.148

6. Acyl acyl carrier protein malonyl acyl carrier protein C acyltransferase decarboxylating, EC 2.3.1.179, 2.3.1.180, 2.3.1.41
   Malonyl-[acyl-carrier protein] + Acetyl-ACP → CO2 + Acetoacetyl-ACP + ACP  (cytosol)
   Genes: Oleispira_sp._MAG_01__testmultiplegenomes.RAST.CDS.753 or Oleispira_sp._MAG_01__testmultiplegenomes.RAST.CDS.149

7. Acyl carrier protein acetyltransferase
   H+ + CoA + Palmitoyl-ACP (n-C16:0ACP) ⇌ Palmitoyl-CoA (n-C16:0CoA) + ACP  (cytosol)
   Genes: Oleispira_sp._MAG_01__testmultiplegenomes.RAST.CDS.146

8. 3R 3 Hydroxybutanoyl acyl carrier protein NADP plus oxidoreductase, EC 1.1.1.100, 2.3.1.85, 2.3.1.86
   NADP+ + 3R 3 Hydroxybutanoyl acyl carrier protein ⇌ NADPH + Acetoacetyl-ACP  (cytosol)
   Genes: Oleispira_sp._MAG_01__testmultiplegenomes.RAST.CDS.147

9. Tetradecanoyl acyl carrier protein malonyl acyl carrier protein C acyltransferase decarboxylating, EC 2.3.1.179, 2.3.1.180, 2.3.1.41
   Myristoyl-ACP (n-C14:0ACP) + Malonyl-[acyl-carrier protein] → CO2 + 3 Oxohexadecanoyl acp + ACP  (cytosol)
   Genes: Oleispira_sp._MAG_01__testmultiplegenomes.RAST.CDS.753 or Oleispira_sp._MAG_01__testmultiplegenomes.RAST.CDS.149

10. 3R 3 Hydroxypalmitoyl acyl carrier protein NADP plus oxidoreductase, EC 1.1.1.100, 2.3.1.85, 2.3.1.86
   NADP+ + 3R 3 Hydroxypalmitoyl acyl carrier protein ⇌ NADPH + 3 Oxohexadecanoyl acp  (cytosol)
   Genes: Oleispira_sp._MAG_01__testmultiplegenomes.RAST.CDS.147

11. dodecanoyl acyl carrier protein malonyl acyl carrier protein C acyltransferase decarboxylating, EC 2.3.1.179, 2.3.1.180, 2.3.1.41
   Dodecanoyl-ACP (n-C12:0ACP) + Malonyl-[acyl-carrier protein] → CO2 + 3 Oxotetradecanoyl acyl carrier protein + ACP  (cytosol)
   Genes: Oleispira_sp._MAG_01__testmultiplegenomes.RAST.CDS.149 or Oleispira_sp._MAG_01__testmultiplegenomes.RAST.CDS.753

12. 3R 3 Hydroxytetradecanoyl acyl carrier protein NADP plus oxidoreductase, EC 1.1.1.100, 2.3.1.85, 2.3.1.86
   NADP+ + (R)-3-Hydroxytetradecanoyl-[acyl-carrier protein] ⇌ NADPH + 3 Oxotetradecanoyl acyl carrier protein  (cytosol)
   Genes: Oleispira_sp._MAG_01__testmultiplegenomes.RAST.CDS.147

13. butyryl acyl carrier protein malonyl acyl carrier protein C acyltransferase decarboxylating, EC 2.3.1.179, 2.3.1.180, 2.3.1.41
   Butyryl-ACP (n-C4:0ACP) + Malonyl-[acyl-carrier protein] → CO2 + 3 Oxohexanoyl acyl carrier protein + ACP  (cytosol)
   Genes: Oleispira_sp._MAG_01__testmultiplegenomes.RAST.CDS.149 or Oleispira_sp._MAG_01__testmultiplegenomes.RAST.CDS.753

14. 3R 3 Hydroxyhexanoyl acyl carrier protein NADP plus oxidoreductase, EC 1.1.1.100, 2.3.1.85, 2.3.1.86
   NADP+ + 3 Hydroxyhexanoyl acp ⇌ NADPH + 3 Oxohexanoyl acyl carrier protein  (cytosol)
   Genes: Oleispira_sp._MAG_01__testmultiplegenomes.RAST.CDS.147

15. Decanoyl acyl carrier protein malonyl acyl carrier protein C acyltransferase decarboxylating, EC 2.3.1.179, 2.3.1.180, 2.3.1.41
   Decanoyl-ACP (n-C10:0ACP) + Malonyl-[acyl-carrier protein] → CO2 + 3 Oxododecanoyl acyl carrier protein + ACP  (cytosol)
   Genes: Oleispira_sp._MAG_01__testmultiplegenomes.RAST.CDS.149 or Oleispira_sp._MAG_01__testmultiplegenomes.RAST.CDS.753

16. 3R 3 Hydroxydodecanoyl acyl carrier protein NADP plus oxidoreductase, EC 1.1.1.100, 2.3.1.85, 2.3.1.86
   NADP+ + 3 Hydroxydodecanoyl acyl carrier protein ⇌ NADPH + 3 Oxododecanoyl acyl carrier protein  (cytosol)
   Genes: Oleispira_sp._MAG_01__testmultiplegenomes.RAST.CDS.147

17. hexanoyl acyl carrier protein malonyl acyl carrier protein C acyltransferase decarboxylating, EC 2.3.1.179, 2.3.1.180, 2.3.1.41
   H+ + Hexanoyl-ACP (n-C6:0ACP) + Malonyl-[acyl-carrier protein] → CO2 + 3 Oxooctanoyl acyl carrier protein + ACP  (cytosol)
   Genes: Oleispira_sp._MAG_01__testmultiplegenomes.RAST.CDS.149 or Oleispira_sp._MAG_01__testmultiplegenomes.RAST.CDS.753

18. 3R 3 Hydroxyoctanoyl acyl carrier protein NADP plus oxidoreductase, EC 1.1.1.100, 2.3.1.85, 2.3.1.86
   NADP+ + 3 Hydroxyoctanoyl acyl carrier protein ⇌ H+ + NADPH + 3 Oxooctanoyl acyl carrier protein  (cytosol)
   Genes: Oleispira_sp._MAG_01__testmultiplegenomes.RAST.CDS.147

19. FabH, EC 2.3.1.180
   Acetyl-CoA + Malonyl-[acyl-carrier protein] → CO2 + CoA + Acetoacetyl-ACP  (cytosol)
   Genes: Oleispira_sp._MAG_01__testmultiplegenomes.RAST.CDS.698 or Oleispira_sp._MAG_01__testmultiplegenomes.RAST.CDS.3424

20. Palmitate CoA ligase AMP forming, EC 6.2.1.3
   ATP + CoA + Hexadecanoate (n-C16:0) → H+ + Diphosphate + AMP + Palmitoyl-CoA (n-C16:0CoA)  (cytosol)
   Genes: Oleispira_sp._MAG_01__testmultiplegenomes.RAST.CDS.1026 or Oleispira_sp._MAG_01__testmultiplegenomes.RAST.CDS.1462 or Oleispira_sp._MAG_01__testmultiplegenomes.RAST.CDS.2525

21. 3R 3 Hydroxybutanoyl acyl carrier protein hydro lyase, EC 4.2.1.58
   3R 3 Hydroxybutanoyl acyl carrier protein ⇌ H2O + But-2-enoyl-[acyl-carrier protein]  (cytosol)
   Genes: Oleispira_sp._MAG_01__testmultiplegenomes.RAST.CDS.2493 or Oleispira_sp._MAG_01__testmultiplegenomes.RAST.CDS.3234

22. Butyryl acyl carrier protein malonyl CoA C acyltransferasedecarboxylating oxoacyl and enoyl reducing, EC 1.3.1.9, 2.3.1.86
   2 H+ + NADH + But-2-enoyl-[acyl-carrier protein] → NAD+ + Butyryl-ACP (n-C4:0ACP)  (cytosol)
   Genes: Oleispira_sp._MAG_01__testmultiplegenomes.RAST.CDS.99 or Oleispira_sp._MAG_01__testmultiplegenomes.RAST.CDS.1592

23. 3R 3 Hydroxybutanoyl acyl carrier protein hydro lyase, EC 2.3.1.85, 2.3.1.86, 4.2.1.58
   3 Hydroxyhexanoyl acp ⇌ H2O + Trans Hex 2 enoyl acp  (cytosol)
   Genes: Oleispira_sp._MAG_01__testmultiplegenomes.RAST.CDS.2493 or Oleispira_sp._MAG_01__testmultiplegenomes.RAST.CDS.3234

24. Hexanoyl acyl carrier protein malonyl CoA C acyltransferasedecarboxylating oxoacyl and enoyl reducing, EC 1.3.1.9, 2.3.1.86
   H+ + NADH + Trans Hex 2 enoyl acp → NAD+ + Hexanoyl-ACP (n-C6:0ACP)  (cytosol)
   Genes: Oleispira_sp._MAG_01__testmultiplegenomes.RAST.CDS.1592 or Oleispira_sp._MAG_01__testmultiplegenomes.RAST.CDS.99

25. 3R 3 Hydroxybutanoyl acyl carrier protein hydro lyase, EC 2.3.1.85, 2.3.1.86, 4.2.1.58
   3 Hydroxydodecanoyl acyl carrier protein ⇌ H2O + Trans Dodec 2 enoyl acyl carrier protein  (cytosol)
   Genes: Oleispira_sp._MAG_01__testmultiplegenomes.RAST.CDS.2493 or Oleispira_sp._MAG_01__testmultiplegenomes.RAST.CDS.3234

26. Dodecanoyl acyl carrier protein malonyl CoA C acyltransferasedecarboxylating oxoacyl and enoyl reducing, EC 1.3.1.9, 2.3.1.86
   2 H+ + NADH + Trans Dodec 2 enoyl acyl carrier protein → NAD+ + Dodecanoyl-ACP (n-C12:0ACP)  (cytosol)
   Genes: Oleispira_sp._MAG_01__testmultiplegenomes.RAST.CDS.1592 or Oleispira_sp._MAG_01__testmultiplegenomes.RAST.CDS.99

27. 3R 3 Hydroxypalmitoyl acyl carrier protein hydro lyase, EC 2.3.1.85, 2.3.1.86, 4.2.1.61
   3R 3 Hydroxypalmitoyl acyl carrier protein ⇌ H2O + Trans-Hexadec-2-enoyl-[acyl-carrier protein]  (cytosol)
   Genes: Oleispira_sp._MAG_01__testmultiplegenomes.RAST.CDS.2493 or Oleispira_sp._MAG_01__testmultiplegenomes.RAST.CDS.3234

28. Hexadecanoyl acyl carrier protein malonyl CoA C acyltransferasedecarboxylating oxoacyl and enoyl reducing, EC 1.3.1.9, 2.3.1.86
   H+ + NADH + Trans-Hexadec-2-enoyl-[acyl-carrier protein] → NAD+ + Palmitoyl-ACP (n-C16:0ACP)  (cytosol)
   Genes: Oleispira_sp._MAG_01__testmultiplegenomes.RAST.CDS.1592 or Oleispira_sp._MAG_01__testmultiplegenomes.RAST.CDS.99

29. 3R 3 Hydroxybutanoyl acyl carrier protein hydro lyase, EC 2.3.1.85, 2.3.1.86, 4.2.1.58
   3R 3 Hydroxydecanoyl acyl carrier protein ⇌ H2O + H+ + Trans Dec 2 enoyl acyl carrier protein  (cytosol)
   Genes: Oleispira_sp._MAG_01__testmultiplegenomes.RAST.CDS.3234

30. Decanoyl acyl carrier protein malonyl CoA C acyltransferasedecarboxylating oxoacyl and enoyl reducing, EC 1.3.1.9, 2.3.1.86
   2 H+ + NADH + Trans Dec 2 enoyl acyl carrier protein → NAD+ + Decanoyl-ACP (n-C10:0ACP)  (cytosol)
   Genes: Oleispira_sp._MAG_01__testmultiplegenomes.RAST.CDS.1592 or Oleispira_sp._MAG_01__testmultiplegenomes.RAST.CDS.99

31. decenoyl acyl carrier protein delta2 trans delta3 cis isomerase, EC 5.3.3.14
   Trans Dec 2 enoyl acyl carrier protein ⇌ cis-3-Decenoyl-[acyl-carrier protein]  (cytosol)
   Genes: Oleispira_sp._MAG_01__testmultiplegenomes.RAST.CDS.3234 or Oleispira_sp._MAG_01__testmultiplegenomes.RAST.CDS.3234

32. 3R 3 Hydroxybutanoyl acyl carrier protein hydro lyase, EC 2.3.1.85, 2.3.1.86, 4.2.1.58
   3 Hydroxyoctanoyl acyl carrier protein ⇌ H2O + Trans Oct 2 enoyl acp  (cytosol)
   Genes: Oleispira_sp._MAG_01__testmultiplegenomes.RAST.CDS.2493 or Oleispira_sp._MAG_01__testmultiplegenomes.RAST.CDS.3234

33. Octanoyl acyl carrier protein malonyl CoA C acyltransferasedecarboxylating oxoacyl and enoyl reducing, EC 1.3.1.9, 2.3.1.86
   H+ + NADH + Trans Oct 2 enoyl acp → NAD+ + Octanoyl-ACP (n-C8:0ACP)  (cytosol)
   Genes: Oleispira_sp._MAG_01__testmultiplegenomes.RAST.CDS.99 or Oleispira_sp._MAG_01__testmultiplegenomes.RAST.CDS.1592

34. 3R 3 Hydroxypalmitoyl acyl carrier protein hydro lyase, EC 2.3.1.85, 2.3.1.86, 4.2.1.59
   (R)-3-Hydroxytetradecanoyl-[acyl-carrier protein] ⇌ H2O + Trans-Tetradec-2-enoyl-[acyl-carrier protein]  (cytosol)
   Genes: Oleispira_sp._MAG_01__testmultiplegenomes.RAST.CDS.3234

35. Tetradecanoyl acyl carrier protein malonyl CoA C acyltransferasedecarboxylating oxoacyl and enoyl reducing, EC 1.3.1.9, 2.3.1.86
   2 H+ + NADH + Trans-Tetradec-2-enoyl-[acyl-carrier protein] → NAD+ + Myristoyl-ACP (n-C14:0ACP)  (cytosol)
   Genes: Oleispira_sp._MAG_01__testmultiplegenomes.RAST.CDS.1592 or Oleispira_sp._MAG_01__testmultiplegenomes.RAST.CDS.99

Genes: Oleispira_sp._MAG_01__testmultiplegenomes.RAST.CDS.1470, Oleispira_sp._MAG_01__testmultiplegenomes.RAST.CDS.1026, Oleispira_sp._MAG_01__testmultiplegenomes.RAST.CDS.1462, Oleispira_sp._MAG_01__testmultiplegenomes.RAST.CDS.2525, Oleispira_sp._MAG_01__testmultiplegenomes.RAST.CDS.99, Oleispira_sp._MAG_01__testmultiplegenomes.RAST.CDS.1592, Oleispira_sp._MAG_01__testmultiplegenomes.RAST.CDS.2493, Oleispira_sp._MAG_01__testmultiplegenomes.RAST.CDS.3234, Oleispira_sp._MAG_01__testmultiplegenomes.RAST.CDS.147, Oleispira_sp._MAG_01__testmultiplegenomes.RAST.CDS.149, Oleispira_sp._MAG_01__testmultiplegenomes.RAST.CDS.753, Oleispira_sp._MAG_01__testmultiplegenomes.RAST.CDS.148, Oleispira_sp._MAG_01__testmultiplegenomes.RAST.CDS.146, Oleispira_sp._MAG_01__testmultiplegenomes.RAST.CDS.698, Oleispira_sp._MAG_01__testmultiplegenomes.RAST.CDS.3424